modelPP_BGL (edkerk/pcSecYeastSpecies): Transport (part 22 of 29)
Organism: Komagataella phaffii GS115
6211 reactions and 186 genes.
The model file names no subsystems; reactions are grouped by the subsystem or pathway that their identifiers have in BiGG, VMH, KEGG or MetaCyc, so a group may be only a fragment of its pathway.

4593. export PAS_chr4_0302 subunit from n
   PAS_chr4_0302_subunit [nucleus] -> PAS_chr4_0302_subunit [cytoplasm]

4594. Importing PAS_chr4_0311 into m
   PAS_chr4_0311_peptide [cytoplasm] -> PAS_chr4_0311_peptide [mitochondrion]

4595. export PAS_chr4_0311 subunit from m
   PAS_chr4_0311_subunit [mitochondrion] -> PAS_chr4_0311_subunit [cytoplasm]

4596. Importing PAS_chr4_0323 into n
   PAS_chr4_0323_peptide [cytoplasm] -> PAS_chr4_0323_peptide [nucleus]

4597. export PAS_chr4_0323 subunit from n
   PAS_chr4_0323_subunit [nucleus] -> PAS_chr4_0323_subunit [cytoplasm]

4598. Importing PAS_chr4_0337 into vm
   PAS_chr4_0337_peptide [cytoplasm] -> PAS_chr4_0337_peptide [vacuolar membrane]

4599. export PAS_chr4_0337 subunit from vm
   PAS_chr4_0337_subunit [vacuolar membrane] -> PAS_chr4_0337_subunit [cytoplasm]

4600. PAS_chr4_0342 Signal peptidase
   H2O [cytoplasm] + PAS_chr4_0342_translocate_3 [cytoplasm] -> PAS_chr4_0342 [endoplasmic reticulum] + PAS_chr4_0342_sp [endoplasmic reticulum]

4601. PAS_chr4_0342_export sp to cytosol
   PAS_chr4_0342_sp [endoplasmic reticulum] -> PAS_chr4_0342_sp [cytoplasm]

4602. PAS_chr4_0342_M9_Survaliancecplx formation of misfoled protein_Yos9p_Hrd1p_Hrd3p
   8 Ubiquitin_for_Transfer [cytoplasm] + PAS_chr4_0342_M9_misf_G5 [endoplasmic reticulum] -> 8 Ubiquitin [cytoplasm] + PAS_chr4_0342_M9_misf_G6 [cytoplasm]

4603. PAS chr4 0342 M9 ERAD sec Dsk2p Rad23p Png1p Uba1p complex
   PAS_chr4_0342_M9_misf_G6 [cytoplasm] -> 16 N-Acetyl-D-glucosamine 1-phosphate [cytoplasm] + 56 D-Mannose [endoplasmic reticulum] + PAS_chr4_0342_misfolding [cytoplasm]

4604. PAS_chr4_0342_M8_COPII_common_ERGLA_Sec12p_Sar1p_Sec23p_Sec24p_Erv29p COPII formation
   PAS_chr4_0342_M8_COP_coated [endoplasmic reticulum] -> PAS_chr4_0342_M8_COP_coated [cytoplasm]

4605. PAS_chr4_0342_M8_COPII_common_ERGLA_Ypt1p_Uso1p_bug1p_Bet3p_Bet5p_Trs20p_Trs23p_Trs31p_Trs33p COPII fusion
   H2O [cytoplasm] + GTP [cytoplasm] + PAS_chr4_0342_M8_COP_coated [cytoplasm] -> H+ [cytoplasm] + Phosphate [cytoplasm] + GDP [cytoplasm] + PAS_chr4_0342_M8 [Golgi]

4606. PAS chr4 0342 M8 GNG G4 mature LDSV Arf1p Sec3p Sec5p Sec6p Sec8p Sec10p Sec15p Exo70p Exo84p Sec4p Chc1p Clc1p
   H2O [cytoplasm] + GTP [cytoplasm] + PAS_chr4_0342_M8_GNG_G4_mature [Golgi] -> H+ [cytoplasm] + Phosphate [cytoplasm] + GDP [cytoplasm] + PAS_chr4_0342_folding [cell envelope]

4607. TREHe_no_1_fwd_complex_formation
   PAS_chr4_0342_folding [cell envelope] -> TREHe_no_1_fwd_complex [cytoplasm]

4608. PAS_chr4_0347_Post_translation_PSTA_sec_BIP_NEFS_complex
   10 H2O [cytoplasm] + 10 ATP [cytoplasm] + PAS_chr4_0347_translocate_3 [cytoplasm] -> 10 H+ [cytoplasm] + 10 Phosphate [cytoplasm] + 10 ADP [cytoplasm] + PAS_chr4_0347 [endoplasmic reticulum]

4609. PAS_chr4_0347_Signal peptidase
   H2O [cytoplasm] + PAS_chr4_0347_translocate_3 [cytoplasm] -> PAS_chr4_0347 [endoplasmic reticulum] + PAS_chr4_0347_sp [endoplasmic reticulum]

4610. PAS_chr4_0347_export sp to cytosol
   PAS_chr4_0347_sp [endoplasmic reticulum] -> PAS_chr4_0347_sp [cytoplasm]

4611. PAS_chr4_0347_Survaliancecplx formation of misfoled protein_Yos9p_Hrd1p_Hrd3p
   8 Ubiquitin_for_Transfer [cytoplasm] + PAS_chr4_0347_misf_G5 [endoplasmic reticulum] -> 8 Ubiquitin [cytoplasm] + PAS_chr4_0347_misf_G6 [cytoplasm]

4612. PAS_chr4_0347_COPII_common_ERGLA_Sec12p_Sar1p_Sec23p_Sec24p_Erv29p COPII formation
   PAS_chr4_0347_COP_coated [endoplasmic reticulum] -> PAS_chr4_0347_COP_coated [cytoplasm]

4613. PAS_chr4_0347_COPII_common_ERGLA_Ypt1p_Uso1p_Bet3p_Bet5p_Trs20p_Trs23p_Trs31p_Trs33p COPII fusion
   H2O [cytoplasm] + GTP [cytoplasm] + PAS_chr4_0347_COP_coated [cytoplasm] -> H+ [cytoplasm] + Phosphate [cytoplasm] + GDP [cytoplasm] + PAS_chr4_0347 [Golgi]

4614. PAS chr4 0347 mature transportFromGolgiToOthercompartment
   PAS_chr4_0347_mature [Golgi] -> PAS_chr4_0347_folding [mitochondrion]

4615. ATP2tp_H_no_1_fwd_complex_formation
   PAS_chr4_0347_folding [mitochondrion] -> ATP2tp_H_no_1_fwd_complex [cytoplasm]

4616. ATPtp_H_no_1_fwd_complex_formation
   PAS_chr4_0347_folding [mitochondrion] -> ATPtp_H_no_1_fwd_complex [cytoplasm]

4617. PAS_chr4_0355_Post_translation_PSTA_sec_BIP_NEFS_complex
   5 H2O [cytoplasm] + 5 ATP [cytoplasm] + PAS_chr4_0355_translocate_3 [cytoplasm] -> 5 H+ [cytoplasm] + 5 Phosphate [cytoplasm] + 5 ADP [cytoplasm] + PAS_chr4_0355 [endoplasmic reticulum]

4618. PAS_chr4_0355_Signal peptidase
   H2O [cytoplasm] + PAS_chr4_0355_translocate_3 [cytoplasm] -> PAS_chr4_0355 [endoplasmic reticulum] + PAS_chr4_0355_sp [endoplasmic reticulum]

4619. PAS_chr4_0355_export sp to cytosol
   PAS_chr4_0355_sp [endoplasmic reticulum] -> PAS_chr4_0355_sp [cytoplasm]

4620. PAS_chr4_0355_DSB_Survaliancecplx formation of misfoled protein_Yos9p_Hrd1p_Hrd3p
   8 Ubiquitin_for_Transfer [cytoplasm] + PAS_chr4_0355_DSB_misf_G5 [endoplasmic reticulum] -> 8 Ubiquitin [cytoplasm] + PAS_chr4_0355_DSB_misf_G6 [cytoplasm]

4621. PAS_chr4_0355_DSB_COPII_common_ERGLA_Sec12p_Sar1p_Sec23p_Sec24p_Erv29p COPII formation
   PAS_chr4_0355_DSB_COP_coated [endoplasmic reticulum] -> PAS_chr4_0355_DSB_COP_coated [cytoplasm]

4622. PAS_chr4_0355_DSB_COPII_common_ERGLA_Ypt1p_Uso1p_Bet3p_Bet5p_Trs20p_Trs23p_Trs31p_Trs33p COPII fusion
   H2O [cytoplasm] + GTP [cytoplasm] + PAS_chr4_0355_DSB_COP_coated [cytoplasm] -> H+ [cytoplasm] + Phosphate [cytoplasm] + GDP [cytoplasm] + PAS_chr4_0355_DSB [Golgi]

4623. PAS chr4 0355 DSB mature transportFromGolgiToOthercompartment
   PAS_chr4_0355_DSB_mature [Golgi] -> PAS_chr4_0355_folding [mitochondrion]

4624. PAS_chr4_0368_Post_translation_PSTA_sec_BIP_NEFS_complex
   8 H2O [cytoplasm] + 8 ATP [cytoplasm] + PAS_chr4_0368_translocate_3 [cytoplasm] -> 8 H+ [cytoplasm] + 8 Phosphate [cytoplasm] + 8 ADP [cytoplasm] + PAS_chr4_0368 [endoplasmic reticulum]

4625. PAS_chr4_0368_Signal peptidase
   H2O [cytoplasm] + PAS_chr4_0368_translocate_3 [cytoplasm] -> PAS_chr4_0368 [endoplasmic reticulum] + PAS_chr4_0368_sp [endoplasmic reticulum]

4626. PAS_chr4_0368_export sp to cytosol
   PAS_chr4_0368_sp [endoplasmic reticulum] -> PAS_chr4_0368_sp [cytoplasm]

4627. PAS_chr4_0368_ERADM_sec_Sbh1p_Sss1p_Ssh1p_Cdc48p_Ubx2p_Ufd1p_Npl4p_complex
   8 Ubiquitin_for_Transfer [cytoplasm] + PAS_chr4_0368_misf_G5 [endoplasmic reticulum] -> 8 Ubiquitin [cytoplasm] + PAS_chr4_0368_misf_G6 [cytoplasm]

4628. PAS_chr4_0368_COPII_common_ERGLA_Sec12p_Sar1p_Sec23p_Sec24p_Erv29p COPII formation
   PAS_chr4_0368_COP_coated [endoplasmic reticulum] -> PAS_chr4_0368_COP_coated [cytoplasm]

4629. PAS_chr4_0368_COPII_common_ERGLA_Ypt1p_Uso1p_bug1p_Bet3p_Bet5p_Trs20p_Trs23p_Trs31p_Trs33p COPII fusion
   H2O [cytoplasm] + GTP [cytoplasm] + PAS_chr4_0368_COP_coated [cytoplasm] -> H+ [cytoplasm] + Phosphate [cytoplasm] + GDP [cytoplasm] + PAS_chr4_0368 [Golgi]

4630. PAS chr4 0368 mature GLER COPI formation Arf1p Gea2p Rer1p Erd2p Cop1p Sec26p Sec27p Sec21p Ret2p Sec28p Ret3p
   2 H2O [cytoplasm] + 2 GTP [cytoplasm] + PAS_chr4_0368_mature [Golgi] -> 2 H+ [cytoplasm] + 2 Phosphate [cytoplasm] + 2 GDP [cytoplasm] + PAS_chr4_0368_mature_COPI_G1 [cytoplasm]

4631. PAS chr4 0368 mature GLER COPI uncoating and fission Rer1p Ret2p Cop1p Sec27p Sec21p Bet1p
   PAS_chr4_0368_mature_COPI_G1 [cytoplasm] -> PAS_chr4_0368_mature [endoplasmic reticulum]

4632. PAS_chr4_0368_mature_GLER3_final demand
   PAS_chr4_0368_mature [endoplasmic reticulum] -> PAS_chr4_0368_folding [endoplasmic reticulum membrane]

4633. HACD1x_no_1_fwd_complex_formation
   PAS_chr4_0368_folding [endoplasmic reticulum membrane] -> HACD1x_no_1_fwd_complex [cytoplasm]

4634. HACD2x_no_1_fwd_complex_formation
   PAS_chr4_0368_folding [endoplasmic reticulum membrane] -> HACD2x_no_1_fwd_complex [cytoplasm]

4635. HACD3x_no_1_fwd_complex_formation
   PAS_chr4_0368_folding [endoplasmic reticulum membrane] -> HACD3x_no_1_fwd_complex [cytoplasm]

4636. HACDp20_no_1_fwd_complex_formation
   PAS_chr4_0368_folding [endoplasmic reticulum membrane] -> HACDp20_no_1_fwd_complex [cytoplasm]

4637. HACDp22_no_1_fwd_complex_formation
   PAS_chr4_0368_folding [endoplasmic reticulum membrane] -> HACDp22_no_1_fwd_complex [cytoplasm]

4638. HACDp24_no_1_fwd_complex_formation
   PAS_chr4_0368_folding [endoplasmic reticulum membrane] -> HACDp24_no_1_fwd_complex [cytoplasm]

4639. HACD10p_no_1_fwd_complex_formation
   PAS_chr4_0368_folding [endoplasmic reticulum membrane] -> HACD10p_no_1_fwd_complex [cytoplasm]

4640. HACD10p_no_1_rvs_complex_formation
   PAS_chr4_0368_folding [endoplasmic reticulum membrane] -> HACD10p_no_1_rvs_complex [cytoplasm]

4641. HACD4p_no_1_fwd_complex_formation
   PAS_chr4_0368_folding [endoplasmic reticulum membrane] -> HACD4p_no_1_fwd_complex [cytoplasm]

4642. HACD4p_no_1_rvs_complex_formation
   PAS_chr4_0368_folding [endoplasmic reticulum membrane] -> HACD4p_no_1_rvs_complex [cytoplasm]

4643. HACD5p_no_1_fwd_complex_formation
   PAS_chr4_0368_folding [endoplasmic reticulum membrane] -> HACD5p_no_1_fwd_complex [cytoplasm]

4644. HACD5p_no_1_rvs_complex_formation
   PAS_chr4_0368_folding [endoplasmic reticulum membrane] -> HACD5p_no_1_rvs_complex [cytoplasm]

4645. HACD6p_no_1_fwd_complex_formation
   PAS_chr4_0368_folding [endoplasmic reticulum membrane] -> HACD6p_no_1_fwd_complex [cytoplasm]

4646. HACD6p_no_1_rvs_complex_formation
   PAS_chr4_0368_folding [endoplasmic reticulum membrane] -> HACD6p_no_1_rvs_complex [cytoplasm]

4647. HACD7p_no_1_fwd_complex_formation
   PAS_chr4_0368_folding [endoplasmic reticulum membrane] -> HACD7p_no_1_fwd_complex [cytoplasm]

4648. HACD7p_no_1_rvs_complex_formation
   PAS_chr4_0368_folding [endoplasmic reticulum membrane] -> HACD7p_no_1_rvs_complex [cytoplasm]

4649. HACD8p_no_1_fwd_complex_formation
   PAS_chr4_0368_folding [endoplasmic reticulum membrane] -> HACD8p_no_1_fwd_complex [cytoplasm]

4650. HACD8p_no_1_rvs_complex_formation
   PAS_chr4_0368_folding [endoplasmic reticulum membrane] -> HACD8p_no_1_rvs_complex [cytoplasm]

4651. FAE2_14_no_1_fwd_complex_formation
   PAS_chr4_0368_folding [endoplasmic reticulum membrane] -> FAE2_14_no_1_fwd_complex [cytoplasm]

4652. FAE2_16_no_1_fwd_complex_formation
   PAS_chr4_0368_folding [endoplasmic reticulum membrane] -> FAE2_16_no_1_fwd_complex [cytoplasm]

4653. FAE2_18_no_1_fwd_complex_formation
   PAS_chr4_0368_folding [endoplasmic reticulum membrane] -> FAE2_18_no_1_fwd_complex [cytoplasm]

4654. FAE2_20_no_1_fwd_complex_formation
   PAS_chr4_0368_folding [endoplasmic reticulum membrane] -> FAE2_20_no_1_fwd_complex [cytoplasm]

4655. FAE2_22_no_1_fwd_complex_formation
   PAS_chr4_0368_folding [endoplasmic reticulum membrane] -> FAE2_22_no_1_fwd_complex [cytoplasm]

4656. FAE2_24_no_1_fwd_complex_formation
   PAS_chr4_0368_folding [endoplasmic reticulum membrane] -> FAE2_24_no_1_fwd_complex [cytoplasm]

4657. FAE2_26_no_1_fwd_complex_formation
   PAS_chr4_0368_folding [endoplasmic reticulum membrane] -> FAE2_26_no_1_fwd_complex [cytoplasm]

4658. PAS_chr4_0398_Post_translation_PSTA_sec_BIP_NEFS_complex
   7 H2O [cytoplasm] + 7 ATP [cytoplasm] + PAS_chr4_0398_translocate_3 [cytoplasm] -> 7 H+ [cytoplasm] + 7 Phosphate [cytoplasm] + 7 ADP [cytoplasm] + PAS_chr4_0398 [endoplasmic reticulum]

4659. PAS_chr4_0398_Signal peptidase
   H2O [cytoplasm] + PAS_chr4_0398_translocate_3 [cytoplasm] -> PAS_chr4_0398 [endoplasmic reticulum] + PAS_chr4_0398_sp [endoplasmic reticulum]

4660. PAS_chr4_0398_export sp to cytosol
   PAS_chr4_0398_sp [endoplasmic reticulum] -> PAS_chr4_0398_sp [cytoplasm]

4661. PAS_chr4_0398_Survaliancecplx formation of misfoled protein_Yos9p_Hrd1p_Hrd3p
   8 Ubiquitin_for_Transfer [cytoplasm] + PAS_chr4_0398_misf_G5 [endoplasmic reticulum] -> 8 Ubiquitin [cytoplasm] + PAS_chr4_0398_misf_G6 [cytoplasm]

4662. PAS_chr4_0398_COPII_common_ERGLA_Sec12p_Sar1p_Sec23p_Sec24p_Erv29p COPII formation
   PAS_chr4_0398_COP_coated [endoplasmic reticulum] -> PAS_chr4_0398_COP_coated [cytoplasm]

4663. PAS_chr4_0398_COPII_common_ERGLA_Ypt1p_Uso1p_Bet3p_Bet5p_Trs20p_Trs23p_Trs31p_Trs33p COPII fusion
   H2O [cytoplasm] + GTP [cytoplasm] + PAS_chr4_0398_COP_coated [cytoplasm] -> H+ [cytoplasm] + Phosphate [cytoplasm] + GDP [cytoplasm] + PAS_chr4_0398 [Golgi]

4664. PAS chr4 0398 mature transportFromGolgiToOthercompartment
   PAS_chr4_0398_mature [Golgi] -> PAS_chr4_0398_folding [cytoplasm]

4665. Importing PAS_chr4_0416 into m
   PAS_chr4_0416_peptide [cytoplasm] -> PAS_chr4_0416_peptide [mitochondrion]

4666. export PAS_chr4_0416 subunit from m
   PAS_chr4_0416_subunit [mitochondrion] -> PAS_chr4_0416_subunit [cytoplasm]

4667. Importing PAS_chr4_0419 into n
   PAS_chr4_0419_peptide [cytoplasm] -> PAS_chr4_0419_peptide [nucleus]

4668. export PAS_chr4_0419 subunit from n
   PAS_chr4_0419_subunit [nucleus] -> PAS_chr4_0419_subunit [cytoplasm]

4669. PAS_chr4_0422_Post_translation_PSTA_sec_BIP_NEFS_complex
   2 H2O [cytoplasm] + 2 ATP [cytoplasm] + PAS_chr4_0422_translocate_3 [cytoplasm] -> 2 H+ [cytoplasm] + 2 Phosphate [cytoplasm] + 2 ADP [cytoplasm] + PAS_chr4_0422 [endoplasmic reticulum]

4670. PAS_chr4_0422_Signal peptidase
   H2O [cytoplasm] + PAS_chr4_0422_translocate_3 [cytoplasm] -> PAS_chr4_0422 [endoplasmic reticulum] + PAS_chr4_0422_sp [endoplasmic reticulum]

4671. PAS_chr4_0422_export sp to cytosol
   PAS_chr4_0422_sp [endoplasmic reticulum] -> PAS_chr4_0422_sp [cytoplasm]

4672. PAS_chr4_0422_DSB_M9_Survaliancecplx formation of misfoled protein_Yos9p_Hrd1p_Hrd3p
   8 Ubiquitin_for_Transfer [cytoplasm] + PAS_chr4_0422_DSB_M9_misf_G5 [endoplasmic reticulum] -> 8 Ubiquitin [cytoplasm] + PAS_chr4_0422_DSB_M9_misf_G6 [cytoplasm]

4673. PAS chr4 0422 DSB M9 ERAD sec Dsk2p Rad23p Png1p Uba1p complex
   PAS_chr4_0422_DSB_M9_misf_G6 [cytoplasm] -> 2 N-Acetyl-D-glucosamine 1-phosphate [cytoplasm] + 7 D-Mannose [endoplasmic reticulum] + PAS_chr4_0422_misfolding [cytoplasm]

4674. PAS_chr4_0422_DSB_M8_COPII_common_ERGLA_Sec12p_Sar1p_Sec23p_Sec24p_Erv29p COPII formation
   PAS_chr4_0422_DSB_M8_COP_coated [endoplasmic reticulum] -> PAS_chr4_0422_DSB_M8_COP_coated [cytoplasm]

4675. PAS_chr4_0422_DSB_M8_COPII_common_ERGLA_Ypt1p_Uso1p_Bet3p_Bet5p_Trs20p_Trs23p_Trs31p_Trs33p COPII fusion
   H2O [cytoplasm] + GTP [cytoplasm] + PAS_chr4_0422_DSB_M8_COP_coated [cytoplasm] -> H+ [cytoplasm] + Phosphate [cytoplasm] + GDP [cytoplasm] + PAS_chr4_0422_DSB_M8 [Golgi]

4676. PAS chr4 0422 DSB M8 GNG G4 mature transportFromGolgiToOthercompartment
   PAS_chr4_0422_DSB_M8_GNG_G4_mature [Golgi] -> PAS_chr4_0422_folding [cytoplasm]

4677. PAS_chr4_0439_Post_translation_PSTA_sec_BIP_NEFS_complex
   17 H2O [cytoplasm] + 17 ATP [cytoplasm] + PAS_chr4_0439_translocate_3 [cytoplasm] -> 17 H+ [cytoplasm] + 17 Phosphate [cytoplasm] + 17 ADP [cytoplasm] + PAS_chr4_0439 [endoplasmic reticulum]

4678. PAS_chr4_0439_Signal peptidase
   H2O [cytoplasm] + PAS_chr4_0439_translocate_3 [cytoplasm] -> PAS_chr4_0439 [endoplasmic reticulum] + PAS_chr4_0439_sp [endoplasmic reticulum]

4679. PAS_chr4_0439_export sp to cytosol
   PAS_chr4_0439_sp [endoplasmic reticulum] -> PAS_chr4_0439_sp [cytoplasm]

4680. PAS_chr4_0439_OG_M1_Survaliancecplx formation of misfoled protein_Yos9p_Hrd1p_Hrd3p
   8 Ubiquitin_for_Transfer [cytoplasm] + PAS_chr4_0439_OG_M1_misf_G5 [endoplasmic reticulum] -> 8 Ubiquitin [cytoplasm] + PAS_chr4_0439_OG_M1_misf_G6 [cytoplasm]

4681. PAS chr4 0439 OG M1 ERAD sec Dsk2p Rad23p Png1p Uba1p complex
   PAS_chr4_0439_OG_M1_misf_G6 [cytoplasm] -> 2 D-Mannose [endoplasmic reticulum] + PAS_chr4_0439_misfolding [cytoplasm]

4682. PAS_chr4_0439_OG_M1_COPII_common_ERGLA_Sec12p_Sar1p_Sec23p_Sec24p_Erv29p COPII formation
   PAS_chr4_0439_OG_M1_COP_coated [endoplasmic reticulum] -> PAS_chr4_0439_OG_M1_COP_coated [cytoplasm]

4683. PAS_chr4_0439_OG_M1_COPII_common_ERGLA_Ypt1p_Uso1p_bug1p_Bet3p_Bet5p_Trs20p_Trs23p_Trs31p_Trs33p COPII fusion
   H2O [cytoplasm] + GTP [cytoplasm] + PAS_chr4_0439_OG_M1_COP_coated [cytoplasm] -> H+ [cytoplasm] + Phosphate [cytoplasm] + GDP [cytoplasm] + PAS_chr4_0439_OG_M1 [Golgi]

4684. PAS chr4 0439 OG M1 GOG G1 mature LDSV Arf1p Sec3p Sec5p Sec6p Sec8p Sec10p Sec15p Exo70p Exo84p Sec4p Chc1p Clc1p
   H2O [cytoplasm] + GTP [cytoplasm] + PAS_chr4_0439_OG_M1_GOG_G1_mature [Golgi] -> H+ [cytoplasm] + Phosphate [cytoplasm] + GDP [cytoplasm] + PAS_chr4_0439_folding [cell envelope]

4685. UREAt_no_4_fwd_complex_formation
   PAS_chr4_0439_folding [cell envelope] -> UREAt_no_4_fwd_complex [cytoplasm]

4686. Importing PAS_chr4_0449 into m
   PAS_chr4_0449_peptide [cytoplasm] -> PAS_chr4_0449_peptide [mitochondrion]

4687. export PAS_chr4_0449 subunit from m
   PAS_chr4_0449_subunit [mitochondrion] -> PAS_chr4_0449_subunit [cytoplasm]

4688. PAS_chr4_0450 Signal peptidase
   H2O [cytoplasm] + PAS_chr4_0450_translocate_3 [cytoplasm] -> PAS_chr4_0450 [endoplasmic reticulum] + PAS_chr4_0450_sp [endoplasmic reticulum]

4689. PAS_chr4_0450_export sp to cytosol
   PAS_chr4_0450_sp [endoplasmic reticulum] -> PAS_chr4_0450_sp [cytoplasm]

4690. PAS chr4 0450 M9 ERADM sec Sbh1p Sss1p Ssh1p Cdc48p Ubx2p Ufd1p Npl4p complex
   8 Ubiquitin_for_Transfer [cytoplasm] + PAS_chr4_0450_M9_misf_G5 [endoplasmic reticulum] -> 8 Ubiquitin [cytoplasm] + PAS_chr4_0450_M9_misf_G6 [cytoplasm]

4691. PAS chr4 0450 M9 ERAD sec Dsk2p Rad23p Png1p Uba1p complex
   PAS_chr4_0450_M9_misf_G6 [cytoplasm] -> 2 N-Acetyl-D-glucosamine 1-phosphate [cytoplasm] + 7 D-Mannose [endoplasmic reticulum] + PAS_chr4_0450_misfolding [cytoplasm]

4692. PAS_chr4_0450_M8_COPII_common_ERGLA_Sec12p_Sar1p_Sec23p_Sec24p_Erv29p COPII formation
   PAS_chr4_0450_M8_COP_coated [endoplasmic reticulum] -> PAS_chr4_0450_M8_COP_coated [cytoplasm]

4693. PAS_chr4_0450_M8_COPII_common_ERGLA_Ypt1p_Uso1p_bug1p_Bet3p_Bet5p_Trs20p_Trs23p_Trs31p_Trs33p COPII fusion
   H2O [cytoplasm] + GTP [cytoplasm] + PAS_chr4_0450_M8_COP_coated [cytoplasm] -> H+ [cytoplasm] + Phosphate [cytoplasm] + GDP [cytoplasm] + PAS_chr4_0450_M8 [Golgi]

4694. PAS chr4 0450 M8 GNG G4 mature GLER COPI formation Arf1p Gea2p Rer1p Erd2p Cop1p Sec26p Sec27p Sec21p Ret2p Sec28p Ret3p
   2 H2O [cytoplasm] + 2 GTP [cytoplasm] + PAS_chr4_0450_M8_GNG_G4_mature [Golgi] -> 2 H+ [cytoplasm] + 2 Phosphate [cytoplasm] + 2 GDP [cytoplasm] + PAS_chr4_0450_M8_GNG_G4_mature_COPI_G1 [cytoplasm]

4695. PAS chr4 0450 M8 GNG G4 mature GLER COPI uncoating and fission Rer1p Ret2p Cop1p Sec27p Sec21p Bet1p
   PAS_chr4_0450_M8_GNG_G4_mature_COPI_G1 [cytoplasm] -> PAS_chr4_0450_mature [endoplasmic reticulum]

4696. PAS_chr4_0450_M8_GNG_G4_mature_GLER3_final demand
   PAS_chr4_0450_mature [endoplasmic reticulum] -> PAS_chr4_0450_folding [endoplasmic reticulum membrane]

4697. BMTer_no_12_fwd_complex_formation
   PAS_chr4_0450_folding [endoplasmic reticulum membrane] -> BMTer_no_12_fwd_complex [cytoplasm]

4698. GPIMTer_no_11_fwd_complex_formation
   PAS_chr4_0450_folding [endoplasmic reticulum membrane] -> GPIMTer_no_11_fwd_complex [cytoplasm]

4699. H5MTer_no_11_fwd_complex_formation
   PAS_chr4_0450_folding [endoplasmic reticulum membrane] -> H5MTer_no_11_fwd_complex [cytoplasm]

4700. H6MTer_no_12_fwd_complex_formation
   PAS_chr4_0450_folding [endoplasmic reticulum membrane] -> H6MTer_no_12_fwd_complex [cytoplasm]

4701. H6MTer_no_12_rvs_complex_formation
   PAS_chr4_0450_folding [endoplasmic reticulum membrane] -> H6MTer_no_12_rvs_complex [cytoplasm]

4702. PAS_chr4_0451_Post_translation_PSTA_sec_BIP_NEFS_complex
   16 H2O [cytoplasm] + 16 ATP [cytoplasm] + PAS_chr4_0451_translocate_3 [cytoplasm] -> 16 H+ [cytoplasm] + 16 Phosphate [cytoplasm] + 16 ADP [cytoplasm] + PAS_chr4_0451 [endoplasmic reticulum]

4703. PAS_chr4_0451_Signal peptidase
   H2O [cytoplasm] + PAS_chr4_0451_translocate_3 [cytoplasm] -> PAS_chr4_0451 [endoplasmic reticulum] + PAS_chr4_0451_sp [endoplasmic reticulum]

4704. PAS_chr4_0451_export sp to cytosol
   PAS_chr4_0451_sp [endoplasmic reticulum] -> PAS_chr4_0451_sp [cytoplasm]

4705. PAS chr4 0451 M9 ERADM sec Sbh1p Sss1p Ssh1p Cdc48p Ubx2p Ufd1p Npl4p complex
   8 Ubiquitin_for_Transfer [cytoplasm] + PAS_chr4_0451_M9_misf_G5 [endoplasmic reticulum] -> 8 Ubiquitin [cytoplasm] + PAS_chr4_0451_M9_misf_G6 [cytoplasm]

4706. PAS chr4 0451 M9 ERAD sec Dsk2p Rad23p Png1p Uba1p complex
   PAS_chr4_0451_M9_misf_G6 [cytoplasm] -> 2 N-Acetyl-D-glucosamine 1-phosphate [cytoplasm] + 7 D-Mannose [endoplasmic reticulum] + PAS_chr4_0451_misfolding [cytoplasm]

4707. PAS_chr4_0451_M8_COPII_common_ERGLA_Sec12p_Sar1p_Sec23p_Sec24p_Erv29p COPII formation
   PAS_chr4_0451_M8_COP_coated [endoplasmic reticulum] -> PAS_chr4_0451_M8_COP_coated [cytoplasm]

4708. PAS_chr4_0451_M8_COPII_common_ERGLA_Ypt1p_Uso1p_bug1p_Bet3p_Bet5p_Trs20p_Trs23p_Trs31p_Trs33p COPII fusion
   H2O [cytoplasm] + GTP [cytoplasm] + PAS_chr4_0451_M8_COP_coated [cytoplasm] -> H+ [cytoplasm] + Phosphate [cytoplasm] + GDP [cytoplasm] + PAS_chr4_0451_M8 [Golgi]

4709. PAS chr4 0451 M8 GNG G4 mature GLER COPI formation Arf1p Gea2p Rer1p Erd2p Cop1p Sec26p Sec27p Sec21p Ret2p Sec28p Ret3p
   2 H2O [cytoplasm] + 2 GTP [cytoplasm] + PAS_chr4_0451_M8_GNG_G4_mature [Golgi] -> 2 H+ [cytoplasm] + 2 Phosphate [cytoplasm] + 2 GDP [cytoplasm] + PAS_chr4_0451_M8_GNG_G4_mature_COPI_G1 [cytoplasm]

4710. PAS chr4 0451 M8 GNG G4 mature GLER COPI uncoating and fission Rer1p Ret2p Cop1p Sec27p Sec21p Bet1p
   PAS_chr4_0451_M8_GNG_G4_mature_COPI_G1 [cytoplasm] -> PAS_chr4_0451_mature [endoplasmic reticulum]

4711. PAS_chr4_0451_M8_GNG_G4_mature_GLER3_final demand
   PAS_chr4_0451_mature [endoplasmic reticulum] -> PAS_chr4_0451_folding [endoplasmic reticulum membrane]

4712. BMTer_no_10_fwd_complex_formation
   PAS_chr4_0451_folding [endoplasmic reticulum membrane] -> BMTer_no_10_fwd_complex [cytoplasm]

4713. GPIMTer_no_9_fwd_complex_formation
   PAS_chr4_0451_folding [endoplasmic reticulum membrane] -> GPIMTer_no_9_fwd_complex [cytoplasm]

4714. H5MTer_no_9_fwd_complex_formation
   PAS_chr4_0451_folding [endoplasmic reticulum membrane] -> H5MTer_no_9_fwd_complex [cytoplasm]

4715. H6MTer_no_10_fwd_complex_formation
   PAS_chr4_0451_folding [endoplasmic reticulum membrane] -> H6MTer_no_10_fwd_complex [cytoplasm]

4716. H6MTer_no_10_rvs_complex_formation
   PAS_chr4_0451_folding [endoplasmic reticulum membrane] -> H6MTer_no_10_rvs_complex [cytoplasm]

4717. PAS_chr4_0465_Post_translation_PSTA_sec_BIP_NEFS_complex
   12 H2O [cytoplasm] + 12 ATP [cytoplasm] + PAS_chr4_0465_translocate_3 [cytoplasm] -> 12 H+ [cytoplasm] + 12 Phosphate [cytoplasm] + 12 ADP [cytoplasm] + PAS_chr4_0465 [endoplasmic reticulum]

4718. PAS_chr4_0465_Signal peptidase
   H2O [cytoplasm] + PAS_chr4_0465_translocate_3 [cytoplasm] -> PAS_chr4_0465 [endoplasmic reticulum] + PAS_chr4_0465_sp [endoplasmic reticulum]

4719. PAS_chr4_0465_export sp to cytosol
   PAS_chr4_0465_sp [endoplasmic reticulum] -> PAS_chr4_0465_sp [cytoplasm]

4720. PAS chr4 0465 M9 ERADM sec Sbh1p Sss1p Ssh1p Cdc48p Ubx2p Ufd1p Npl4p complex
   8 Ubiquitin_for_Transfer [cytoplasm] + PAS_chr4_0465_M9_misf_G5 [endoplasmic reticulum] -> 8 Ubiquitin [cytoplasm] + PAS_chr4_0465_M9_misf_G6 [cytoplasm]

4721. PAS chr4 0465 M9 ERAD sec Dsk2p Rad23p Png1p Uba1p complex
   PAS_chr4_0465_M9_misf_G6 [cytoplasm] -> 4 N-Acetyl-D-glucosamine 1-phosphate [cytoplasm] + 14 D-Mannose [endoplasmic reticulum] + PAS_chr4_0465_misfolding [cytoplasm]

4722. PAS_chr4_0465_M8_COPII_common_ERGLA_Sec12p_Sar1p_Sec23p_Sec24p_Erv29p COPII formation
   PAS_chr4_0465_M8_COP_coated [endoplasmic reticulum] -> PAS_chr4_0465_M8_COP_coated [cytoplasm]

4723. PAS_chr4_0465_M8_COPII_common_ERGLA_Ypt1p_Uso1p_bug1p_Bet3p_Bet5p_Trs20p_Trs23p_Trs31p_Trs33p COPII fusion
   H2O [cytoplasm] + GTP [cytoplasm] + PAS_chr4_0465_M8_COP_coated [cytoplasm] -> H+ [cytoplasm] + Phosphate [cytoplasm] + GDP [cytoplasm] + PAS_chr4_0465_M8 [Golgi]

4724. PAS chr4 0465 M8 GNG G4 mature GLER COPI formation Arf1p Gea2p Rer1p Erd2p Cop1p Sec26p Sec27p Sec21p Ret2p Sec28p Ret3p
   2 H2O [cytoplasm] + 2 GTP [cytoplasm] + PAS_chr4_0465_M8_GNG_G4_mature [Golgi] -> 2 H+ [cytoplasm] + 2 Phosphate [cytoplasm] + 2 GDP [cytoplasm] + PAS_chr4_0465_M8_GNG_G4_mature_COPI_G1 [cytoplasm]

4725. PAS chr4 0465 M8 GNG G4 mature GLER COPI uncoating and fission Rer1p Ret2p Cop1p Sec27p Sec21p Bet1p
   PAS_chr4_0465_M8_GNG_G4_mature_COPI_G1 [cytoplasm] -> PAS_chr4_0465_mature [endoplasmic reticulum]

4726. PAS_chr4_0465_M8_GNG_G4_mature_GLER3_final demand
   PAS_chr4_0465_mature [endoplasmic reticulum] -> PAS_chr4_0465_folding [endoplasmic reticulum membrane]

4727. CER9MET16_no_1_fwd_complex_formation
   PAS_chr4_0465_folding [endoplasmic reticulum membrane] -> CER9MET16_no_1_fwd_complex [cytoplasm]

4728. CER9MET18_no_1_fwd_complex_formation
   PAS_chr4_0465_folding [endoplasmic reticulum membrane] -> CER9MET18_no_1_fwd_complex [cytoplasm]

4729. PAS_chr4_0471_Post_translation_PSTA_sec_BIP_NEFS_complex
   13 H2O [cytoplasm] + 13 ATP [cytoplasm] + PAS_chr4_0471_translocate_3 [cytoplasm] -> 13 H+ [cytoplasm] + 13 Phosphate [cytoplasm] + 13 ADP [cytoplasm] + PAS_chr4_0471 [endoplasmic reticulum]

4730. PAS_chr4_0471_Signal peptidase
   H2O [cytoplasm] + PAS_chr4_0471_translocate_3 [cytoplasm] -> PAS_chr4_0471 [endoplasmic reticulum] + PAS_chr4_0471_sp [endoplasmic reticulum]

4731. PAS_chr4_0471_export sp to cytosol
   PAS_chr4_0471_sp [endoplasmic reticulum] -> PAS_chr4_0471_sp [cytoplasm]

4732. PAS chr4 0471 M9 ERADM sec Sbh1p Sss1p Ssh1p Cdc48p Ubx2p Ufd1p Npl4p complex
   8 Ubiquitin_for_Transfer [cytoplasm] + PAS_chr4_0471_M9_misf_G5 [endoplasmic reticulum] -> 8 Ubiquitin [cytoplasm] + PAS_chr4_0471_M9_misf_G6 [cytoplasm]

4733. PAS chr4 0471 M9 ERAD sec Dsk2p Rad23p Png1p Uba1p complex
   PAS_chr4_0471_M9_misf_G6 [cytoplasm] -> 2 N-Acetyl-D-glucosamine 1-phosphate [cytoplasm] + 7 D-Mannose [endoplasmic reticulum] + PAS_chr4_0471_misfolding [cytoplasm]

4734. PAS_chr4_0471_M8_COPII_common_ERGLA_Sec12p_Sar1p_Sec23p_Sec24p_Erv29p COPII formation
   PAS_chr4_0471_M8_COP_coated [endoplasmic reticulum] -> PAS_chr4_0471_M8_COP_coated [cytoplasm]

4735. PAS_chr4_0471_M8_COPII_common_ERGLA_Ypt1p_Uso1p_bug1p_Bet3p_Bet5p_Trs20p_Trs23p_Trs31p_Trs33p COPII fusion
   H2O [cytoplasm] + GTP [cytoplasm] + PAS_chr4_0471_M8_COP_coated [cytoplasm] -> H+ [cytoplasm] + Phosphate [cytoplasm] + GDP [cytoplasm] + PAS_chr4_0471_M8 [Golgi]

4736. PAS chr4 0471 M8 GNG G4 mature GLER COPI formation Arf1p Gea2p Rer1p Erd2p Cop1p Sec26p Sec27p Sec21p Ret2p Sec28p Ret3p
   2 H2O [cytoplasm] + 2 GTP [cytoplasm] + PAS_chr4_0471_M8_GNG_G4_mature [Golgi] -> 2 H+ [cytoplasm] + 2 Phosphate [cytoplasm] + 2 GDP [cytoplasm] + PAS_chr4_0471_M8_GNG_G4_mature_COPI_G1 [cytoplasm]

4737. PAS chr4 0471 M8 GNG G4 mature GLER COPI uncoating and fission Rer1p Ret2p Cop1p Sec27p Sec21p Bet1p
   PAS_chr4_0471_M8_GNG_G4_mature_COPI_G1 [cytoplasm] -> PAS_chr4_0471_mature [endoplasmic reticulum]

4738. PAS_chr4_0471_M8_GNG_G4_mature_GLER3_final demand
   PAS_chr4_0471_mature [endoplasmic reticulum] -> PAS_chr4_0471_folding [endoplasmic reticulum membrane]

4739. BMTer_no_9_fwd_complex_formation
   PAS_chr4_0471_folding [endoplasmic reticulum membrane] -> BMTer_no_9_fwd_complex [cytoplasm]

4740. GPIMTer_no_8_fwd_complex_formation
   PAS_chr4_0471_folding [endoplasmic reticulum membrane] -> GPIMTer_no_8_fwd_complex [cytoplasm]

4741. H5MTer_no_8_fwd_complex_formation
   PAS_chr4_0471_folding [endoplasmic reticulum membrane] -> H5MTer_no_8_fwd_complex [cytoplasm]

4742. H6MTer_no_9_fwd_complex_formation
   PAS_chr4_0471_folding [endoplasmic reticulum membrane] -> H6MTer_no_9_fwd_complex [cytoplasm]

4743. H6MTer_no_9_rvs_complex_formation
   PAS_chr4_0471_folding [endoplasmic reticulum membrane] -> H6MTer_no_9_rvs_complex [cytoplasm]

4744. Importing PAS_chr4_0477 into m
   PAS_chr4_0477_peptide [cytoplasm] -> PAS_chr4_0477_peptide [mitochondrion]

4745. export PAS_chr4_0477 subunit from m
   PAS_chr4_0477_subunit [mitochondrion] -> PAS_chr4_0477_subunit [cytoplasm]

4746. PAS_chr4_0488_Post_translation_PSTA_sec_BIP_NEFS_complex
   7 H2O [cytoplasm] + 7 ATP [cytoplasm] + PAS_chr4_0488_translocate_3 [cytoplasm] -> 7 H+ [cytoplasm] + 7 Phosphate [cytoplasm] + 7 ADP [cytoplasm] + PAS_chr4_0488 [endoplasmic reticulum]

4747. PAS_chr4_0488_Signal peptidase
   H2O [cytoplasm] + PAS_chr4_0488_translocate_3 [cytoplasm] -> PAS_chr4_0488 [endoplasmic reticulum] + PAS_chr4_0488_sp [endoplasmic reticulum]

4748. PAS_chr4_0488_export sp to cytosol
   PAS_chr4_0488_sp [endoplasmic reticulum] -> PAS_chr4_0488_sp [cytoplasm]

4749. PAS_chr4_0488_M9_Survaliancecplx formation of misfoled protein_Yos9p_Hrd1p_Hrd3p
   8 Ubiquitin_for_Transfer [cytoplasm] + PAS_chr4_0488_M9_misf_G5 [endoplasmic reticulum] -> 8 Ubiquitin [cytoplasm] + PAS_chr4_0488_M9_misf_G6 [cytoplasm]

4750. PAS chr4 0488 M9 ERAD sec Dsk2p Rad23p Png1p Uba1p complex
   PAS_chr4_0488_M9_misf_G6 [cytoplasm] -> 2 N-Acetyl-D-glucosamine 1-phosphate [cytoplasm] + 7 D-Mannose [endoplasmic reticulum] + PAS_chr4_0488_misfolding [cytoplasm]

4751. PAS_chr4_0488_M8_COPII_common_ERGLA_Sec12p_Sar1p_Sec23p_Sec24p_Erv29p COPII formation
   PAS_chr4_0488_M8_COP_coated [endoplasmic reticulum] -> PAS_chr4_0488_M8_COP_coated [cytoplasm]

4752. PAS_chr4_0488_M8_COPII_common_ERGLA_Ypt1p_Uso1p_bug1p_Bet3p_Bet5p_Trs20p_Trs23p_Trs31p_Trs33p COPII fusion
   H2O [cytoplasm] + GTP [cytoplasm] + PAS_chr4_0488_M8_COP_coated [cytoplasm] -> H+ [cytoplasm] + Phosphate [cytoplasm] + GDP [cytoplasm] + PAS_chr4_0488_M8 [Golgi]

4753. PAS chr4 0488 M8 GNG G4 mature transportFromGolgiToOthercompartment
   PAS_chr4_0488_M8_GNG_G4_mature [Golgi] -> PAS_chr4_0488_folding [mitochondrion]

4754. PIt5m_no_1_fwd_complex_formation
   PAS_chr4_0488_folding [mitochondrion] -> PIt5m_no_1_fwd_complex [cytoplasm]

4755. PIt5m_no_1_rvs_complex_formation
   PAS_chr4_0488_folding [mitochondrion] -> PIt5m_no_1_rvs_complex [cytoplasm]

4756. PAS_chr4_0508_Post_translation_PSTA_sec_BIP_NEFS_complex
   16 H2O [cytoplasm] + 16 ATP [cytoplasm] + PAS_chr4_0508_translocate_3 [cytoplasm] -> 16 H+ [cytoplasm] + 16 Phosphate [cytoplasm] + 16 ADP [cytoplasm] + PAS_chr4_0508 [endoplasmic reticulum]

4757. PAS_chr4_0508_Signal peptidase
   H2O [cytoplasm] + PAS_chr4_0508_translocate_3 [cytoplasm] -> PAS_chr4_0508 [endoplasmic reticulum] + PAS_chr4_0508_sp [endoplasmic reticulum]

4758. PAS_chr4_0508_export sp to cytosol
   PAS_chr4_0508_sp [endoplasmic reticulum] -> PAS_chr4_0508_sp [cytoplasm]

4759. PAS_chr4_0508_M9_Survaliancecplx formation of misfoled protein_Yos9p_Hrd1p_Hrd3p
   8 Ubiquitin_for_Transfer [cytoplasm] + PAS_chr4_0508_M9_misf_G5 [endoplasmic reticulum] -> 8 Ubiquitin [cytoplasm] + PAS_chr4_0508_M9_misf_G6 [cytoplasm]

4760. PAS chr4 0508 M9 ERAD sec Dsk2p Rad23p Png1p Uba1p complex
   PAS_chr4_0508_M9_misf_G6 [cytoplasm] -> 12 N-Acetyl-D-glucosamine 1-phosphate [cytoplasm] + 42 D-Mannose [endoplasmic reticulum] + PAS_chr4_0508_misfolding [cytoplasm]

4761. PAS_chr4_0508_M8_COPII_common_ERGLA_Sec12p_Sar1p_Sec23p_Sec24p_Erv29p COPII formation
   PAS_chr4_0508_M8_COP_coated [endoplasmic reticulum] -> PAS_chr4_0508_M8_COP_coated [cytoplasm]

4762. PAS_chr4_0508_M8_COPII_common_ERGLA_Ypt1p_Uso1p_bug1p_Bet3p_Bet5p_Trs20p_Trs23p_Trs31p_Trs33p COPII fusion
   H2O [cytoplasm] + GTP [cytoplasm] + PAS_chr4_0508_M8_COP_coated [cytoplasm] -> H+ [cytoplasm] + Phosphate [cytoplasm] + GDP [cytoplasm] + PAS_chr4_0508_M8 [Golgi]

4763. PAS chr4 0508 M8 GNG G4 mature LDSV Arf1p Sec3p Sec5p Sec6p Sec8p Sec10p Sec15p Exo70p Exo84p Sec4p Chc1p Clc1p
   H2O [cytoplasm] + GTP [cytoplasm] + PAS_chr4_0508_M8_GNG_G4_mature [Golgi] -> H+ [cytoplasm] + Phosphate [cytoplasm] + GDP [cytoplasm] + PAS_chr4_0508_folding [cell envelope]

4764. 16GS_no_1_fwd_complex_formation
   PAS_chr4_0508_folding [cell envelope] -> 16GS_no_1_fwd_complex [cytoplasm]

4765. Importing PAS_chr4_0511 into m
   PAS_chr4_0511_peptide [cytoplasm] -> PAS_chr4_0511_peptide [mitochondrion]

4766. export PAS_chr4_0511 subunit from m
   PAS_chr4_0511_subunit [mitochondrion] -> PAS_chr4_0511_subunit [cytoplasm]

4767. PAS_chr4_0514_Post_translation_PSTA_sec_BIP_NEFS_complex
   13 H2O [cytoplasm] + 13 ATP [cytoplasm] + PAS_chr4_0514_translocate_3 [cytoplasm] -> 13 H+ [cytoplasm] + 13 Phosphate [cytoplasm] + 13 ADP [cytoplasm] + PAS_chr4_0514 [endoplasmic reticulum]

4768. PAS_chr4_0514_Signal peptidase
   H2O [cytoplasm] + PAS_chr4_0514_translocate_3 [cytoplasm] -> PAS_chr4_0514 [endoplasmic reticulum] + PAS_chr4_0514_sp [endoplasmic reticulum]

4769. PAS_chr4_0514_export sp to cytosol
   PAS_chr4_0514_sp [endoplasmic reticulum] -> PAS_chr4_0514_sp [cytoplasm]

4770. PAS_chr4_0514_M9_Survaliancecplx formation of misfoled protein_Yos9p_Hrd1p_Hrd3p
   8 Ubiquitin_for_Transfer [cytoplasm] + PAS_chr4_0514_M9_misf_G5 [endoplasmic reticulum] -> 8 Ubiquitin [cytoplasm] + PAS_chr4_0514_M9_misf_G6 [cytoplasm]

4771. PAS chr4 0514 M9 ERAD sec Dsk2p Rad23p Png1p Uba1p complex
   PAS_chr4_0514_M9_misf_G6 [cytoplasm] -> 4 N-Acetyl-D-glucosamine 1-phosphate [cytoplasm] + 14 D-Mannose [endoplasmic reticulum] + PAS_chr4_0514_misfolding [cytoplasm]

4772. PAS_chr4_0514_M8_COPII_common_ERGLA_Sec12p_Sar1p_Sec23p_Sec24p_Erv29p COPII formation
   PAS_chr4_0514_M8_COP_coated [endoplasmic reticulum] -> PAS_chr4_0514_M8_COP_coated [cytoplasm]

4773. PAS_chr4_0514_M8_COPII_common_ERGLA_Ypt1p_Uso1p_bug1p_Bet3p_Bet5p_Trs20p_Trs23p_Trs31p_Trs33p COPII fusion
   H2O [cytoplasm] + GTP [cytoplasm] + PAS_chr4_0514_M8_COP_coated [cytoplasm] -> H+ [cytoplasm] + Phosphate [cytoplasm] + GDP [cytoplasm] + PAS_chr4_0514_M8 [Golgi]

4774. PAS chr4 0514 M8 GNG G4 mature LDSV Arf1p Sec3p Sec5p Sec6p Sec8p Sec10p Sec15p Exo70p Exo84p Sec4p Chc1p Clc1p
   H2O [cytoplasm] + GTP [cytoplasm] + PAS_chr4_0514_M8_GNG_G4_mature [Golgi] -> H+ [cytoplasm] + Phosphate [cytoplasm] + GDP [cytoplasm] + PAS_chr4_0514_folding [cell envelope]

4775. ADEt2_no_2_fwd_complex_formation
   PAS_chr4_0514_folding [cell envelope] -> ADEt2_no_2_fwd_complex [cytoplasm]

4776. CSNt2_no_2_fwd_complex_formation
   PAS_chr4_0514_folding [cell envelope] -> CSNt2_no_2_fwd_complex [cytoplasm]

4777. GUAt2r_no_2_fwd_complex_formation
   PAS_chr4_0514_folding [cell envelope] -> GUAt2r_no_2_fwd_complex [cytoplasm]

4778. GUAt2r_no_2_rvs_complex_formation
   PAS_chr4_0514_folding [cell envelope] -> GUAt2r_no_2_rvs_complex [cytoplasm]

4779. Importing PAS_chr4_0535 into m
   PAS_chr4_0535_peptide [cytoplasm] -> PAS_chr4_0535_peptide [mitochondrion]

4780. export PAS_chr4_0535 subunit from m
   PAS_chr4_0535_subunit [mitochondrion] -> PAS_chr4_0535_subunit [cytoplasm]

4781. PAS_chr4_0544 Signal peptidase
   H2O [cytoplasm] + PAS_chr4_0544_translocate_3 [cytoplasm] -> PAS_chr4_0544 [endoplasmic reticulum] + PAS_chr4_0544_sp [endoplasmic reticulum]

4782. PAS_chr4_0544_export sp to cytosol
   PAS_chr4_0544_sp [endoplasmic reticulum] -> PAS_chr4_0544_sp [cytoplasm]

4783. PAS chr4 0544 M9 ERADM sec Sbh1p Sss1p Ssh1p Cdc48p Ubx2p Ufd1p Npl4p complex
   8 Ubiquitin_for_Transfer [cytoplasm] + PAS_chr4_0544_M9_misf_G5 [endoplasmic reticulum] -> 8 Ubiquitin [cytoplasm] + PAS_chr4_0544_M9_misf_G6 [cytoplasm]

4784. PAS chr4 0544 M9 ERAD sec Dsk2p Rad23p Png1p Uba1p complex
   PAS_chr4_0544_M9_misf_G6 [cytoplasm] -> 2 N-Acetyl-D-glucosamine 1-phosphate [cytoplasm] + 7 D-Mannose [endoplasmic reticulum] + PAS_chr4_0544_misfolding [cytoplasm]

4785. PAS_chr4_0544_M8_COPII_common_ERGLA_Sec12p_Sar1p_Sec23p_Sec24p_Erv29p COPII formation
   PAS_chr4_0544_M8_COP_coated [endoplasmic reticulum] -> PAS_chr4_0544_M8_COP_coated [cytoplasm]

4786. PAS_chr4_0544_M8_COPII_common_ERGLA_Ypt1p_Uso1p_bug1p_Bet3p_Bet5p_Trs20p_Trs23p_Trs31p_Trs33p COPII fusion
   H2O [cytoplasm] + GTP [cytoplasm] + PAS_chr4_0544_M8_COP_coated [cytoplasm] -> H+ [cytoplasm] + Phosphate [cytoplasm] + GDP [cytoplasm] + PAS_chr4_0544_M8 [Golgi]

4787. PAS chr4 0544 M8 GNG G4 mature GLER COPI formation Arf1p Gea2p Rer1p Erd2p Cop1p Sec26p Sec27p Sec21p Ret2p Sec28p Ret3p
   2 H2O [cytoplasm] + 2 GTP [cytoplasm] + PAS_chr4_0544_M8_GNG_G4_mature [Golgi] -> 2 H+ [cytoplasm] + 2 Phosphate [cytoplasm] + 2 GDP [cytoplasm] + PAS_chr4_0544_M8_GNG_G4_mature_COPI_G1 [cytoplasm]

4788. PAS chr4 0544 M8 GNG G4 mature GLER COPI uncoating and fission Rer1p Ret2p Cop1p Sec27p Sec21p Bet1p
   PAS_chr4_0544_M8_GNG_G4_mature_COPI_G1 [cytoplasm] -> PAS_chr4_0544_mature [endoplasmic reticulum]

4789. PAS_chr4_0544_M8_GNG_G4_mature_GLER3_final demand
   PAS_chr4_0544_mature [endoplasmic reticulum] -> PAS_chr4_0544_folding [endoplasmic reticulum membrane]

4790. DOLPMT3_no_1_fwd_complex_formation
   PAS_chr4_0544_folding [endoplasmic reticulum membrane] -> DOLPMT3_no_1_fwd_complex [cytoplasm]

4791. PAS_chr4_0579_Post_translation_PSTA_sec_BIP_NEFS_complex
   14 H2O [cytoplasm] + 14 ATP [cytoplasm] + PAS_chr4_0579_translocate_3 [cytoplasm] -> 14 H+ [cytoplasm] + 14 Phosphate [cytoplasm] + 14 ADP [cytoplasm] + PAS_chr4_0579 [endoplasmic reticulum]

4792. PAS_chr4_0579_Signal peptidase
   H2O [cytoplasm] + PAS_chr4_0579_translocate_3 [cytoplasm] -> PAS_chr4_0579 [endoplasmic reticulum] + PAS_chr4_0579_sp [endoplasmic reticulum]

4793. PAS_chr4_0579_export sp to cytosol
   PAS_chr4_0579_sp [endoplasmic reticulum] -> PAS_chr4_0579_sp [cytoplasm]

4794. PAS_chr4_0579_M9_Survaliancecplx formation of misfoled protein_Yos9p_Hrd1p_Hrd3p
   8 Ubiquitin_for_Transfer [cytoplasm] + PAS_chr4_0579_M9_misf_G5 [endoplasmic reticulum] -> 8 Ubiquitin [cytoplasm] + PAS_chr4_0579_M9_misf_G6 [cytoplasm]

4795. PAS chr4 0579 M9 ERAD sec Dsk2p Rad23p Png1p Uba1p complex
   PAS_chr4_0579_M9_misf_G6 [cytoplasm] -> 2 N-Acetyl-D-glucosamine 1-phosphate [cytoplasm] + 7 D-Mannose [endoplasmic reticulum] + PAS_chr4_0579_misfolding [cytoplasm]

4796. PAS_chr4_0579_M8_COPII_common_ERGLA_Sec12p_Sar1p_Sec23p_Sec24p_Erv29p COPII formation
   PAS_chr4_0579_M8_COP_coated [endoplasmic reticulum] -> PAS_chr4_0579_M8_COP_coated [cytoplasm]

4797. PAS_chr4_0579_M8_COPII_common_ERGLA_Ypt1p_Uso1p_Bet3p_Bet5p_Trs20p_Trs23p_Trs31p_Trs33p COPII fusion
   H2O [cytoplasm] + GTP [cytoplasm] + PAS_chr4_0579_M8_COP_coated [cytoplasm] -> H+ [cytoplasm] + Phosphate [cytoplasm] + GDP [cytoplasm] + PAS_chr4_0579_M8 [Golgi]